biotin biosynthesis I in an organism or community that the file does not name
Subsystem of bin31_SPAdes_re-assembly_contigs.fa_assembly.RAST.mdl (vicru93/Community-scale-metabolic-modelling-in-AD), a genome-scale metabolic model of an organism or community that the file does not name. It holds 6 reactions and 19 genes.
The model file names no subsystems; reactions are grouped by the subsystem or pathway that their identifiers have in BiGG, VMH, KEGG or MetaCyc, so a group may be only a fragment of its pathway.

1. 3-oxo-glutaryl-[acp] methyl ester synthase (rxn47768_c0)
   Malonyl-acyl-carrierprotein- + Malonyl-acp-methyl-ester <=> CO2 + ACP + 3-Ketoglutaryl-ACP-methyl-ester  (cytosol)
   Genes: bin31_SPAdes_re-assembly_contigs.fa_assembly.RAST.CDS.1036 and bin31_SPAdes_re-assembly_contigs.fa_assembly.RAST.CDS.1585 and bin31_SPAdes_re-assembly_contigs.fa_assembly.RAST.CDS.469 and bin31_SPAdes_re-assembly_contigs.fa_assembly.RAST.CDS.740 and bin31_SPAdes_re-assembly_contigs.fa_assembly.RAST.CDS.184 and bin31_SPAdes_re-assembly_contigs.fa_assembly.RAST.CDS.740_mRNA and bin31_SPAdes_re-assembly_contigs.fa_assembly.RAST.CDS.184_mRNA and bin31_SPAdes_re-assembly_contigs.fa_assembly.RAST.CDS.469_mRNA and bin31_SPAdes_re-assembly_contigs.fa_assembly.RAST.CDS.737 and bin31_SPAdes_re-assembly_contigs.fa_assembly.RAST.CDS.1036_mRNA and bin31_SPAdes_re-assembly_contigs.fa_assembly.RAST.CDS.1585_mRNA and bin31_SPAdes_re-assembly_contigs.fa_assembly.RAST.CDS.737_mRNA

2. 3-oxo-glutaryl-[acp] methyl ester reductase (rxn21857_c0), EC 1.1.1.100
   NADPH + H+ + 3-Ketoglutaryl-ACP-methyl-ester <=> NADP + 3-Hydroxyglutaryl-ACP-methyl-ester  (cytosol)
   Genes: bin31_SPAdes_re-assembly_contigs.fa_assembly.RAST.CDS.1961 or (bin31_SPAdes_re-assembly_contigs.fa_assembly.RAST.CDS.379_mRNA and bin31_SPAdes_re-assembly_contigs.fa_assembly.RAST.CDS.379)

3. RXN-11477 (rxn21858_c0), EC 4.2.1.59
   3-Hydroxyglutaryl-ACP-methyl-ester => H2O + Enoylglutaryl-ACP-methyl-esters  (cytosol)
   Genes: bin31_SPAdes_re-assembly_contigs.fa_assembly.RAST.CDS.790 and bin31_SPAdes_re-assembly_contigs.fa_assembly.RAST.CDS.1035_mRNA and bin31_SPAdes_re-assembly_contigs.fa_assembly.RAST.CDS.1035

4. 3-oxo-pimeloyl-[acp] methyl ester reductase (rxn21861_c0), EC 1.1.1.100
   NADPH + H+ + 3-Ketopimeloyl-ACP-methyl-esters <=> NADP + 3-hydroxypimeloyl-ACP-methyl-esters  (cytosol)
   Genes: bin31_SPAdes_re-assembly_contigs.fa_assembly.RAST.CDS.1961 or (bin31_SPAdes_re-assembly_contigs.fa_assembly.RAST.CDS.379_mRNA and bin31_SPAdes_re-assembly_contigs.fa_assembly.RAST.CDS.379)

5. RXN-11481 (rxn21862_c0), EC 4.2.1.59
   3-hydroxypimeloyl-ACP-methyl-esters => H2O + Enoylpimeloyl-ACP-methyl-esters  (cytosol)
   Genes: bin31_SPAdes_re-assembly_contigs.fa_assembly.RAST.CDS.790 and bin31_SPAdes_re-assembly_contigs.fa_assembly.RAST.CDS.1035_mRNA and bin31_SPAdes_re-assembly_contigs.fa_assembly.RAST.CDS.1035

6. RXN-11482 (rxn21863_c0), EC 1.3.1.10
   NADPH + H+ + Enoylpimeloyl-ACP-methyl-esters <=> NADP + O-[S-(6-methoxycarbonylhexanoyl)pantetheine-4'-phosphoryl]-L-serine(1-) residue  (cytosol)
   Genes: bin31_SPAdes_re-assembly_contigs.fa_assembly.RAST.CDS.470